Cardiolipin Biosynthesis CL(i-13:0/i-17:0/18:0/21:0) (SMP0456528)

Organism: Homo sapiens
Category: Metabolite Pathway / Metabolic

Summary
Cardiolipin (CL) is an important component of the inner mitochondrial membrane where it constitutes about 20% of the total lipid composition. It is essential for the optimal function of numerous enzymes that are involved in mitochondrial energy metabolism (Wikipedia). Cardiolipin biosynthesis occurs mainly in the mitochondria, but there also exists an alternative synthesis route for CDP-diacylglycerol that takes place in the endoplasmic reticulum. This second route may supplement this pathway. All membrane-localized enzymes are coloured dark green in the image. First, dihydroxyacetone phosphate (or glycerone phosphate) from glycolysis is used by the cytosolic enzyme glycerol-3-phosphate dehydrogenase [NAD(+)] to synthesize sn-glycerol 3-phosphate. Second, the mitochondrial outer membrane enzyme glycerol-3-phosphate acyltransferase esterifies an acyl-group to the sn-1 position of sn-glycerol 3-phosphate to form 1-acyl-sn-glycerol 3-phosphate (lysophosphatidic acid or LPA). Third, the enzyme 1-acyl-sn-glycerol-3-phosphate acyltransferase converts LPA into phosphatidic acid (PA or 1,2-diacyl-sn-glycerol 3-phosphate) by esterifying an acyl-group to the sn-2 position of the glycerol backbone. PA is then transferred to the inner mitochondrial membrane to continue cardiolipin synthesis. Fourth, magnesium-dependent phosphatidate cytidylyltransferase catalyzes the conversion of PA into CDP-diacylglycerol. Fifth, CDP-diacylglycerol--glycerol-3-phosphate 3-phosphatidyltransferase synthesizes phosphatidylglycerophosphate (PGP). Sixth, phosphatidylglycerophosphatase and protein-tyrosine phosphatase dephosphorylates PGP to form phosphatidylglycerol (PG). Last, cardiolipin synthase catalyzes the synthesis of cardiolipin by transferring a phosphatidyl group from a second CDP-diacylglycerol to PG. It requires a divalent metal cation cofactor.

Reactions among these elements
1. Dihydroxyacetone phosphate + NADH => Glycerol 3-phosphate + NAD; catalyst: Glycerol-3-phosphate dehydrogenase [NAD(+)], cytoplasmic (GPD1)
2. Isotridecanoyl-CoA + Glycerol 3-phosphate => Coenzyme A + LysoPA(i-13:0/0:0); catalyst: Glycerol-3-phosphate acyltransferase (GPAM)
3. LysoPA(i-13:0/0:0) + Isoheptadecanoyl-CoA => PA(i-13:0/i-17:0) + Coenzyme A; catalyst: 1-Acyl-sn-glycerol-3-phosphate acyltransferase epsilon (AGPAT5)
4. Cytidine triphosphate + PA(i-13:0/i-17:0) => Pyrophosphate + CDP-DG(i-13:0/i-17:0); catalyst: Phosphatidate cytidylyltransferase 2 (CDS2)
5. CDP-DG(i-13:0/i-17:0) + Glycerol 3-phosphate => PGP(i-13:0/i-17:0) + Cytidine monophosphate; catalyst: CDP-diacylglycerol--glycerol-3-phosphate 3-phosphatidyltransferase, mitochondrial (PGS1)

Proteins
Glycerol-3-phosphate dehydrogenase [NAD(+)], cytoplasmic (GPD1, P21695); 1-Acyl-sn-glycerol-3-phosphate acyltransferase epsilon (AGPAT5, Q9NUQ2); Phosphatidate cytidylyltransferase 2 (CDS2, O95674); CDP-diacylglycerol--glycerol-3-phosphate 3-phosphatidyltransferase, mitochondrial (PGS1, Q32NB8); Phosphatidylglycerophosphatase and protein-tyrosine phosphatase 1 (PTPMT1, Q8WUK0); Cardiolipin synthase (CRLS1, Q9UJA2); Glycerol-3-phosphate acyltransferase

Genes in the diagram
GPAM

Metabolites
CDP-DG(i-13:0/i-17:0); Coenzyme A; Cytidine monophosphate; Cytidine triphosphate; Dihydroxyacetone phosphate; Glycerol 3-phosphate; Hydrogen Ion; Isoheptadecanoyl-CoA; Isotridecanoyl-CoA; LysoPA(i-13:0/0:0); NAD; NADH; PA(i-13:0/i-17:0); PG(16:0/16:0); PGP(i-13:0/i-17:0); Phosphate; Pyrophosphate; Water

References
PMID 16678169, PMID 21173190, PMID 22409430, PMID 16460752, PMID 24549054, PMID 7772607, PMID 14702039, PMID 17974005